Transport, Inner Membrane in an organism or community that the file does not name (part 3 of 3)
Subsystem of mutant_purE (IdunBurgos/SteadierCom-Case-Studies), a genome-scale metabolic model of an organism or community that the file does not name. It holds 366 reactions and 299 genes.
The model file names no subsystems; reactions are grouped by the subsystem or pathway that their identifiers have in BiGG, VMH, KEGG or MetaCyc, so a group may be only a fragment of its pathway.

reaction | equation | compartment | EC | gene rule | PMID
PE180abcpp: Phosphatidylethanolamine transport via ABC system (n-C18:0, periplasm) | ATP [cytosol] + H2O [cytosol] + Phosphatidylethanolamine (dioctadecanoyl, n-C18:0) [cytosol] → ADP [cytosol] + H+ [cytosol] + Phosphatidylethanolamine (dioctadecanoyl, n-C18:0) [periplasm] + Phosphate [cytosol] | several | - | msbA | -
TDSR1: Thiol:disulfide reductase (DsbC) | Protein disulfide isomerase II (oxidized) [periplasm] + Fused thiol:disulfide interchange protein (reduced) [cytosol] → Protein disulfide isomerase II (reduced) [periplasm] + Fused thiol:disulfide interchange protein (oxidized) [cytosol] | several | - | dsbC and dsbD | -
CGLYabcpp: L-Cysteinylglycine (Cys-Gly) transport via ABC system (periplasm) | ATP [cytosol] + Cys Gly [periplasm] + H2O [cytosol] → ADP [cytosol] + Cys Gly [cytosol] + H+ [cytosol] + Phosphate [cytosol] | several | - | dppA and dppC and dppB and dppF and dppD | -
2AGPE181tipp: 2-Acyl-sn-glycero-3-phosphoethanolamine (n-C18:1) transporter via facilitated diffusion (periplasm) | 2-Acyl-sn-glycero-3-phosphoethanolamine (n-C18:1) [periplasm] → 2-Acyl-sn-glycero-3-phosphoethanolamine (n-C18:1) [cytosol] | several | - | lplT | -
2AGPA140tipp: 2-Acyl-sn-glycero-3-phosphatidate (n-C14:0) transporter via facilitated diffusion (periplasm) | 2-tetradecanoyl-sn-glycerol 3-phosphate [periplasm] → 2-tetradecanoyl-sn-glycerol 3-phosphate [cytosol] | several | - | lplT | -
2AGPA160tipp: 2-Acyl-sn-glycero-3-phosphatidate (n-C16:0) transporter via facilitated diffusion (periplasm) | 2-hexadecanoyl-sn-glycerol 3-phosphate [periplasm] → 2-hexadecanoyl-sn-glycerol 3-phosphate [cytosol] | several | - | lplT | -
2AGPA180tipp: 2-Acyl-sn-glycero-3-phosphatidate (n-C18:0) transporter via facilitated diffusion (periplasm) | 2-octadecanoyl-sn-glycerol 3-phosphate [periplasm] → 2-octadecanoyl-sn-glycerol 3-phosphate [cytosol] | several | - | lplT | -
2AGPA141tipp: 2-Acyl-sn-glycero-3-phosphatidate (n-C14:1) transporter via facilitated diffusion (periplasm) | 2-tetradec-7-enoyl-sn-glycerol 3-phosphate [periplasm] → 2-tetradec-7-enoyl-sn-glycerol 3-phosphate [cytosol] | several | - | lplT | -
PE181abcpp: Phosphatidylethanolamine transport via ABC system (n-C18:1, periplasm) | ATP [cytosol] + H2O [cytosol] + Phosphatidylethanolamine (dioctadec-11-enoyl, n-C18:1) [cytosol] → ADP [cytosol] + H+ [cytosol] + Phosphatidylethanolamine (dioctadec-11-enoyl, n-C18:1) [periplasm] + Phosphate [cytosol] | several | - | msbA | -
12DGR161tipp: 1,2 diacylglycerol transport via flipping (periplasm to cytoplasm, n-C16:1) | 1,2-Diacyl-sn-glycerol (dihexadec-9-enoyl, n-C16:1) [periplasm] → 1,2-Diacyl-sn-glycerol (dihexadec-9-enoyl, n-C16:1) [cytosol] | several | - | - | -
12DGR181tipp: 1,2 diacylglycerol transport via flipping (periplasm to cytoplasm, n-C18:1) | 1,2-Diacyl-sn-glycerol (dioctadec-11-enoyl, n-C18:1) [periplasm] → 1,2-Diacyl-sn-glycerol (dioctadec-11-enoyl, n-C18:1) [cytosol] | several | - | - | -
TDSR2: Thiol:disulfide reductase (DsbG) | Fused thiol:disulfide interchange protein (reduced) [cytosol] + Periplasmic disulfide isomerase/thiol-disulphide oxidase (oxidized) [periplasm] → Fused thiol:disulfide interchange protein (oxidized) [cytosol] + Periplasmic disulfide isomerase/thiol-disulphide oxidase (reduced) [periplasm] | several | - | dsbG and dsbD | -
23DAPPAt2pp: 2,3-diaminopropionate transport in via proton symport | 2,3-diaminopropionate [periplasm] + H+ [periplasm] → 2,3-diaminopropionate [cytosol] + H+ [cytosol] | several | - | - | -
5DGLCNt2rpp: 5-Dehydro-D-gluconate transport via proton symport, reversible (periplasm) | 5-Dehydro-D-gluconate [periplasm] + H+ [periplasm] ⇌ 5-Dehydro-D-gluconate [cytosol] + H+ [cytosol] | several | - | idnT | -
GALCTNt2pp: D-galactonate transport via proton symport (periplasm) | D-Galactonate [periplasm] + H+ [periplasm] → D-Galactonate [cytosol] + H+ [cytosol] | several | - | dgoT | -
DSERt2pp: D-serine transport in via proton symport (periplasm) | H+ [periplasm] + D-Serine [periplasm] → H+ [cytosol] + D-Serine [cytosol] | several | - | cycA | -
PPAt4pp: Na+/Propionate symporter (periplasm) | Sodium [periplasm] + Propionate (n-C3:0) [periplasm] → Sodium [cytosol] + Propionate (n-C3:0) [cytosol] | several | - | putP | -
OROTt2_2pp: Orotate transport via proton symport (2 H) (periplasm) | 2 H+ [periplasm] + Orotate [periplasm] → 2 H+ [cytosol] + Orotate [cytosol] | several | - | dctA | -
MALDt2_2pp: D-Malate transport via proton symport (2 H) (periplasm) | 2 H+ [periplasm] + D-Malate [periplasm] → 2 H+ [cytosol] + D-Malate [cytosol] | several | - | dctA | -
FRULYSt2pp: Fructoselysine transport via proton symport (periplasm) | Fructoselysine [periplasm] + H+ [periplasm] → Fructoselysine [cytosol] + H+ [cytosol] | several | - | frlA | -
PSCLYSt2pp: Psicoselysine transport via proton symport (periplasm) | H+ [periplasm] + Psicoselysine [periplasm] → H+ [cytosol] + Psicoselysine [cytosol] | several | - | frlA | -
BALAt2pp: Beta-alanine transport in via proton symport (periplasm) | Beta-Alanine [periplasm] + H+ [periplasm] → Beta-Alanine [cytosol] + H+ [cytosol] | several | - | cycA | -
DALAt2pp: D-alanine transport in via proton symport (periplasm) | D-Alanine [periplasm] + H+ [periplasm] → D-Alanine [cytosol] + H+ [cytosol] | several | - | cycA | -
GALCTNLt2pp: L-galactonate transport via proton symport (periplasm) | L-Galactonate [periplasm] + H+ [periplasm] → L-Galactonate [cytosol] + H+ [cytosol] | several | - | lgoT | -
THYMt3pp: Thymine transport out via proton antiport (periplasm) | H+ [periplasm] + Thymine [cytosol] → H+ [cytosol] + Thymine [periplasm] | several | - | - | -
ETHAt2pp: Ethanolamine transport in via proton symport | Ethanolamine [periplasm] + H+ [periplasm] → Ethanolamine [cytosol] + H+ [cytosol] | several | - | - | -
LALALGLUtpp: L-alanyl-L-glutamate transport in via proton symport (periplasm) | L-alanine-L-glutamate [periplasm] + H+ [periplasm] → L-alanine-L-glutamate [cytosol] + H+ [cytosol] | several | - | dtpA or dtpB or dtpC or dtpD | -
MEOHtrpp: Methanol reversible transport via diffusion (periplasm) | Methanol [periplasm] ⇌ Methanol [cytosol] | several | - | none (spontaneous) | -
ETOHtrpp: Ethanol reversible transport via diffusion (periplasm) | Ethanol [periplasm] ⇌ Ethanol [cytosol] | several | - | none (spontaneous) | -
5MTRtpp: 5-Methylthio-D-ribose transport via proton symport (periplasm) | 5-Methylthio-D-ribose [cytosol] + H+ [cytosol] → 5-Methylthio-D-ribose [periplasm] + H+ [periplasm] | several | - | - | -
LALADGLUtpp: L-alanyl-D-glutamate transport in via proton symport (periplasm) | L-alanine-D-glutamate [periplasm] + H+ [periplasm] → L-alanine-D-glutamate [cytosol] + H+ [cytosol] | several | - | dtpD or dtpA or dtpB or dtpC | -
3HPPtpp: 3-hydroxypropionate transport via proton symport (periplasm) | 3-Hydroxypropanoate [cytosol] + H+ [cytosol] → 3-Hydroxypropanoate [periplasm] + H+ [periplasm] | several | - | - | -
BTNt2ipp: Biotin transport via proton symport (periplasm) | Biotin [periplasm] + H+ [periplasm] → Biotin [cytosol] + H+ [cytosol] | several | - | - | -
DXYLONtpp: D-xylonate reversible tranposrt (periplasm) | D-Xylonate [periplasm] ⇌ D-Xylonate [cytosol] | several | - | - | -
2DGLCptspp: 2-Deoxy-D-glucose transport via PEP:Pyr PTS (periplasm) | 2 Deoxy D glucose [periplasm] + Phosphoenolpyruvate [cytosol] → 2 Deoxy D glucose 6 phosphate [cytosol] + Pyruvate [cytosol] | several | - | ptsH and manX and manZ and ptsI and manY | -
ARBTptspp: Arbutin transport via PEP:Pyr PTS (periplasm) | Arbutin [periplasm] + Phosphoenolpyruvate [cytosol] → Arbutin 6-phosphate [cytosol] + Pyruvate [cytosol] | several | - | (bglF and ptsI and ptsH) or (ascF and ptsI and ptsH) | -
DMSOtpp: Dimethyl sulfoxide transport via diffusion (periplasm) | Dimethyl sulfoxide [periplasm] ⇌ Dimethyl sulfoxide [cytosol] | several | - | none (spontaneous) | -
PYDXtpp: Pyridoxal import | Pyridoxal [periplasm] → Pyridoxal [cytosol] | several | - | - | -
23DOGULNt4pp: Na+/ 2,3-Dioxo-L-gulonate symport (periplasm) | 2,3-Dioxo-L-gulonate [periplasm] + Sodium [periplasm] → 2,3-Dioxo-L-gulonate [cytosol] + Sodium [cytosol] | several | - | yiaM and yiaO and yiaN | -
PYDXNtpp: Pyridoxine import | Pyridoxine [periplasm] → Pyridoxine [cytosol] | several | - | - | -
PYDAMtpp: Pyridoxamine import | Pyridoxamine [periplasm] → Pyridoxamine [cytosol] | several | - | - | -
TARTt2_3pp: D-tartrate transport via proton symport (3 H) (periplasm) | 3 H+ [periplasm] + D-tartrate [periplasm] → 3 H+ [cytosol] + D-tartrate [cytosol] | several | - | dcuB | -
CHTBSptspp: Chitobiose transport via PEP:Pyr PTS (periplasm) | N,N'-diacetylchitobiose [periplasm] + Phosphoenolpyruvate [cytosol] → Diacetylchitobiose-6-phosphate [cytosol] + Pyruvate [cytosol] | several | - | chbB and chbC and chbA and ptsH and ptsI | -
Ftpp: F- efflux transport | Fluoride [cytosol] → Fluoride [periplasm] | several | - | flc | -
DHPStr: 2,3-dihydroxypropane 1-sulfonate transporter | 2,3-Dihydroxypropane-1-sulfonate [cytosol] → 2,3-Dihydroxypropane-1-sulfonate [periplasm] | several | - | yihP | -
SQtr: Sulfoquinovose transporter | Sulphoquinovose [periplasm] → Sulphoquinovose [cytosol] | several | - | yihO | -
QUIN2tpp: Quinate transport (periplasm) | Quinate [periplasm] ⇌ Quinate [cytosol] | several | - | - | -
GLYC2Pabcpp: Sn-Glycerol 2-phosphate transport via ABC system (periplasm) | ATP [cytosol] + Glycerol 2-phosphate [periplasm] + H2O [cytosol] → ADP [cytosol] + Glycerol 2-phosphate [cytosol] + H+ [cytosol] + Phosphate [cytosol] | several | - | ugpC and ugpB and ugpE and ugpA | -
CHOLATEtpp: Cholate transport via proton antiport | Cholate c [cytosol] + H+ [periplasm] → Cholate c [periplasm] + H+ [cytosol] | several | - | mdtM | -
4ABZGLUtr: P-aminobenzoyl glutamate:H+ symporter | 4-aminobenzoyl-glutamate [periplasm] + H+ [periplasm] ⇌ 4-aminobenzoyl-glutamate [cytosol] + H+ [cytosol] | several | - | abgT | -
CYSItpp: Cystine efflux transport | L Cystine [cytosol] → L Cystine [periplasm] | several | - | yijE | -
FADt: FAD transporter, periplasm | FAD [cytosol] → FAD [periplasm] | several | - | yeeO | -
PUACGAMtr: Transport of poly-?-1,6-N-acetyl-D-glucosamine (poly-?-1,6-N-acetyl-D-glucosamine synthase) | Poly-?-1,6-N-acetyl-D-glucosamine [cytosol] → Poly-?-1,6-N-acetyl-D-glucosamine [periplasm] | several | - | pgaD and pgaC | -
4HBZt3pp: 4-hydroxybenzoate transport out via antiporter | 4-Hydroxybenzoate [cytosol] + H+ [periplasm] → 4-Hydroxybenzoate [periplasm] + H+ [cytosol] | several | - | aaeB and aaeA | -
PSURItpp: Pseudouridine transport via permease | Pseudouridine [periplasm] → Pseudouridine [cytosol] | several | - | psuT | -
CH4t2pp: Methane Transport(periplasm) | Methane [cytosol] → Methane [periplasm] | several | - | - | -
METGLCURt2pp: 1-O-methyl-Beta-D-glucuronate transport via proton symport (periplasm) | H+ [periplasm] + 1-O-methyl-Beta-D-glucuronate [periplasm] → H+ [cytosol] + 1-O-methyl-Beta-D-glucuronate [cytosol] | several | - | uidB | -
FMNt: FMN transporter, periplasm | FMN [cytosol] → FMN [periplasm] | several | - | yeeO | -
CUt2pp: Copper transport out via permease (no H+) | Cu+ [cytosol] → Cu+ [periplasm] | several | - | mscL or mscK or ynaI or ybdG or mscM or mscS or ybiO | -
URATEtpp: Uric acid transporter | H+ [periplasm] + Urate [periplasm] → H+ [cytosol] + Urate [cytosol] | several | - | uacT | -
MEPNabcpp: Methylpshophonic acid abc transporter | ATP [cytosol] + H2O [cytosol] + Methylphosphonic acid [periplasm] → ADP [cytosol] + H+ [cytosol] + Methylphosphonic acid [cytosol] + Phosphate [cytosol] | several | - | phnE and phnD and phnC | -
THRabcpp: L-threonine transport via ABC system (periplasm) | ATP [cytosol] + H2O [cytosol] + L-Threonine [periplasm] → ADP [cytosol] + H+ [cytosol] + Phosphate [cytosol] + L-Threonine [cytosol] | several | - | livM and livG and livJ and livH and livF | -
THRt2pp: L-threonine efflux transport via proton antiport (periplasm) | H+ [periplasm] + L-Threonine [cytosol] → H+ [cytosol] + L-Threonine [periplasm] | several | - | rhtA or rhtC | -
THRt4pp: L-threonine  via sodium symport (periplasm) | Sodium [periplasm] + L-Threonine [periplasm] → Sodium [cytosol] + L-Threonine [cytosol] | several | - | sstT | -
THRt2rpp: L-threonine reversible transport via proton symport (periplasm) | H+ [periplasm] + L-Threonine [periplasm] → H+ [cytosol] + L-Threonine [cytosol] | several | - | tdcC | -
TRPt2rpp: L-tryptophan reversible transport via proton symport (periplasm) | H+ [periplasm] + L-Tryptophan [periplasm] ⇌ H+ [cytosol] + L-Tryptophan [cytosol] | several | - | mtr or tnaB or aroP | -
TRPtipp: L-tryptophan transport out (periplasm) | L-Tryptophan [cytosol] → L-Tryptophan [periplasm] | several | - | yddG | -
TYRt2rpp: L-tyrosine reversible transport via proton symport (periplasm) | H+ [periplasm] + L-Tyrosine [periplasm] ⇌ H+ [cytosol] + L-Tyrosine [cytosol] | several | - | tyrP or aroP | -
TYRtipp: L-tyrosine transport out (periplasm) | L-Tyrosine [cytosol] → L-Tyrosine [periplasm] | several | - | yddG | -
VALabcpp: L-valine transport via ABC system (periplasm) | ATP [cytosol] + H2O [cytosol] + L-Valine [periplasm] → ADP [cytosol] + H+ [cytosol] + Phosphate [cytosol] + L-Valine [cytosol] | several | - | livH and livM and livJ and livG and livF | -
VALt3pp: L-valine transport out via proton antiport (periplasm) | H+ [periplasm] + L-Valine [cytosol] → H+ [cytosol] + L-Valine [periplasm] | several | - | (ygaH and ygaZ) or yjeH | -
VALt2rpp: L-valine reversible transport via proton symport (periplasm) | H+ [periplasm] + L-Valine [periplasm] → H+ [cytosol] + L-Valine [cytosol] | several | - | brnQ | -
ARBt2rpp: L-arabinose transport via proton symport (periplasm) | L-Arabinose [periplasm] + H+ [periplasm] ⇌ L-Arabinose [cytosol] + H+ [cytosol] | several | - | araE | -
ARBt3ipp: L-arabinose transport via proton antiport (periplasm) | L-Arabinose [cytosol] + H+ [periplasm] → L-Arabinose [periplasm] + H+ [cytosol] | several | - | ydeA | -
ARBabcpp: L-arabinose transport via ABC system (periplasm) | L-Arabinose [periplasm] + ATP [cytosol] + H2O [cytosol] → ADP [cytosol] + L-Arabinose [cytosol] + H+ [cytosol] + Phosphate [cytosol] | several | 3.6.3.17 | araH and araF and araG | -
ALAabcpp: L-alanine transport via ABC system (periplasm) | L-Alanine [periplasm] + ATP [cytosol] + H2O [cytosol] → ADP [cytosol] + L-Alanine [cytosol] + H+ [cytosol] + Phosphate [cytosol] | several | - | livF and livM and livG and livJ and livH | -
ALAtpp: L-alanine export via facilited diffusion | L-Alanine [cytosol] → L-Alanine [periplasm] | several | - | alaE | -
ALAt4pp: L-alanine transport in via sodium symport (periplasm) | L-Alanine [periplasm] + Sodium [periplasm] → L-Alanine [cytosol] + Sodium [cytosol] | several | - | yaaJ | -
ALAt2pp: L-alanine transport in via proton symport (periplasm) | L-Alanine [periplasm] + H+ [periplasm] → L-Alanine [cytosol] + H+ [cytosol] | several | - | cycA or dtpC | -
CHLabcpp: Choline transport via ABC system (periplasm) | ATP [cytosol] + Choline [periplasm] + H2O [cytosol] → ADP [cytosol] + Choline [cytosol] + H+ [cytosol] + Phosphate [cytosol] | several | - | yehX and yehW and osmF and yehY | -
CHLt3pp: Choline transport via proton antiport (periplasm) | Choline [cytosol] + H+ [periplasm] → Choline [periplasm] + H+ [cytosol] | several | - | emrE | -
CHLt2pp: Choline transport via proton symport (periplasm) | Choline [periplasm] + H+ [periplasm] → Choline [cytosol] + H+ [cytosol] | several | - | betT or yeaV | -
CYSabcpp: L-cysteine uptake via ABC system (periplasm) | ATP [cytosol] + L-Cysteine [periplasm] + H2O [cytosol] → ADP [cytosol] + L-Cysteine [cytosol] + H+ [cytosol] + Phosphate [cytosol] | several | 3.6.3.21 | yecS and fliY and yecC | -
CYSabc2pp: L-cysteine export via ABC system (cytoplasm to periplasm) | ATP [cytosol] + L-Cysteine [cytosol] + H2O [cytosol] → ADP [cytosol] + L-Cysteine [periplasm] + H+ [cytosol] + Phosphate [cytosol] | several | 3.6.3.21 | cydD and cydC | -
CYStpp: L-cysteine export via facilitated transport | L-Cysteine [cytosol] → L-Cysteine [periplasm] | several | - | eamB or eamA | -
CADVtpp: Lysine/Cadaverine antiporter (periplasm) | 1,5-Diaminopentane [cytosol] + H+ [periplasm] + L-Lysine [periplasm] → 1,5-Diaminopentane [periplasm] + H+ [cytosol] + L-Lysine [cytosol] | several | - | cadB | -
LYSt3pp: L-lysine transport out via proton antiport (cytoplasm to periplasm) | H+ [periplasm] + L-Lysine [cytosol] → H+ [cytosol] + L-Lysine [periplasm] | several | - | argO or ybjE | -
LYSabcpp: L-lysine transport via ABC system (periplasm) | ATP [cytosol] + H2O [cytosol] + L-Lysine [periplasm] → ADP [cytosol] + H+ [cytosol] + L-Lysine [cytosol] + Phosphate [cytosol] | several | 3.6.3.21 | hisQ and hisP and argT and hisM | -
LYSt2pp: L-lysine transport in via proton symport (periplasm) | H+ [periplasm] + L-Lysine [periplasm] → H+ [cytosol] + L-Lysine [cytosol] | several | - | lysP | -
FORtppi: Formate transport via diffusion (cytoplasm to periplasm) | Formate [cytosol] → Formate [periplasm] | several | - | focA or focB | -
FORt2pp: Formate transport via proton symport (uptake only, periplasm) | Formate [periplasm] + H+ [periplasm] → Formate [cytosol] + H+ [cytosol] | several | - | focA or focB | -
CRNt8pp: L-carnitine/D-carnitine antiporter (periplasm) | D-Carnitine [cytosol] + L-Carnitine [periplasm] → D-Carnitine [periplasm] + L-Carnitine [cytosol] | several | - | caiT | -
CRNDt2rpp: D-carnitine outward transport (H+ antiport) | D-Carnitine [periplasm] + H+ [periplasm] ⇌ D-Carnitine [cytosol] + H+ [cytosol] | several | - | proP | -
CRNDabcpp: D-carnitine transport via ABC system (periplasm) | ATP [cytosol] + D-Carnitine [periplasm] + H2O [cytosol] → ADP [cytosol] + D-Carnitine [cytosol] + H+ [cytosol] + Phosphate [cytosol] | several | - | proX and proV and proW | -
LEUabcpp: L-leucine transport via ABC system (periplasm) | ATP [cytosol] + H2O [cytosol] + L-Leucine [periplasm] → ADP [cytosol] + H+ [cytosol] + L-Leucine [cytosol] + Phosphate [cytosol] | several | - | (livG and livJ and livH and livF and livM) or (livK and livM and livG and livH and livF) | -
LEUt3pp: L-leucine transport out via proton antiport (periplasm) | H+ [periplasm] + L-Leucine [cytosol] → H+ [cytosol] + L-Leucine [periplasm] | several | - | leuE or yjeH | -
LEUt2rpp: L-leucine reversible transport via proton symport (periplasm) | H+ [periplasm] + L-Leucine [periplasm] → H+ [cytosol] + L-Leucine [cytosol] | several | - | brnQ | -
MELIBt2pp: Melibiose transport in via symport (periplasm) | H+ [periplasm] + Melibiose [periplasm] → H+ [cytosol] + Melibiose [cytosol] | several | - | melB or lacY | -
MELIBt3ipp: Melibiose transport in via antiport (periplasm) | H+ [periplasm] + Melibiose [cytosol] → H+ [cytosol] + Melibiose [periplasm] | several | - | ydeA | -
METabcpp: L-methionine transport via ABC system (periplasm) | ATP [cytosol] + H2O [cytosol] + L-Methionine [periplasm] → ADP [cytosol] + H+ [cytosol] + L-Methionine [cytosol] + Phosphate [cytosol] | several | - | metI and metQ and metN | -
METt3pp: L-methionine tranport out via proton antiport (periplasm) | H+ [periplasm] + L-Methionine [cytosol] → H+ [cytosol] + L-Methionine [periplasm] | several | - | leuE or yjeH | -
SERt4pp: L-serine via sodium symport (periplasm) | Sodium [periplasm] + L-Serine [periplasm] → Sodium [cytosol] + L-Serine [cytosol] | several | - | sstT | -
SERtpp: L-serine export via facilitated transport | L-Serine [cytosol] → L-Serine [periplasm] | several | - | eamA | -
SERt2rpp: L-serine reversible transport via proton symport (periplasm) | H+ [periplasm] + L-Serine [periplasm] → H+ [cytosol] + L-Serine [cytosol] | several | - | sdaC or tdcC | -
ILEabcpp: L-isoleucine transport via ABC system (periplasm) | ATP [cytosol] + H2O [cytosol] + L-Isoleucine [periplasm] → ADP [cytosol] + H+ [cytosol] + L-Isoleucine [cytosol] + Phosphate [cytosol] | several | - | livM and livG and livJ and livH and livF | -
ILEt3pp: L-isoleucine transport out via proton antiport (periplasm) | H+ [periplasm] + L-Isoleucine [cytosol] → H+ [cytosol] + L-Isoleucine [periplasm] | several | - | yjeH | -
ILEt2rpp: L-isoleucine reversible transport via proton symport (periplasm) | H+ [periplasm] + L-Isoleucine [periplasm] → H+ [cytosol] + L-Isoleucine [cytosol] | several | - | brnQ | -
INDOLEt2pp: Indole transport via proton symport, irreversible (periplasm) | H+ [cytosol] + Indole [cytosol] → H+ [periplasm] + Indole [periplasm] | several | - | acrF and acrE and tolC | -
INDOLEt2rpp: Indole transport via proton symport, reversible (periplasm) | H+ [periplasm] + Indole [periplasm] → H+ [cytosol] + Indole [cytosol] | several | - | mtr | -
INSt2pp: Inosine transport in via proton symport (periplasm) | H+ [periplasm] + Inosine [periplasm] → H+ [cytosol] + Inosine [cytosol] | several | - | nupG or xapB or nupC | -
INSt3pp: Inosine transport out via proton antiport (perisplasm) | H+ [periplasm] + Inosine [cytosol] → H+ [cytosol] + Inosine [periplasm] | several | - | nepI | -
GLYBabcpp: Glycine betaine transport via ABC system (periplasm) | ATP [cytosol] + Glycine betaine [periplasm] + H2O [cytosol] → ADP [cytosol] + Glycine betaine [cytosol] + H+ [cytosol] + Phosphate [cytosol] | several | - | (osmF and yehX and yehY and yehW) or (proV and proX and proW) | -
GLYBt3pp: Glycine betaine transport via proton antiport (periplasm) | Glycine betaine [cytosol] + H+ [periplasm] → Glycine betaine [periplasm] + H+ [cytosol] | several | - | emrE | -
GLYBt2pp: Glycine betaine transport via proton symport (periplasm) | Glycine betaine [periplasm] + H+ [periplasm] → Glycine betaine [cytosol] + H+ [cytosol] | several | - | yeaV or proP | -
LCTSt3ipp: Lactose transport via proton aniport (periplasm) | H+ [periplasm] + Lactose [cytosol] → H+ [cytosol] + Lactose [periplasm] | several | - | ydeA or setB or setA | -
LCTStpp: Lactose transport via proton symport (periplasm) | H+ [periplasm] + Lactose [periplasm] → H+ [cytosol] + Lactose [cytosol] | several | - | lacY | -
SPMDabcpp: Spermidine transport via ABC system (periplasm) | ATP [cytosol] + H2O [cytosol] + Spermidine [periplasm] → ADP [cytosol] + H+ [cytosol] + Phosphate [cytosol] + Spermidine [cytosol] | several | 3.6.3.31 | (potD and potB and potC and potA) or (ydcV and ydcU and ydcT and ydcS) | -
SPMDt3pp: Spermidine transport out via proton antiport (periplasm) | H+ [periplasm] + Spermidine [cytosol] → H+ [cytosol] + Spermidine [periplasm] | several | - | mdtJ and mdtI | -
MNt2pp: Manganese (Mn+2) transport in via proton symport (periplasm) | H+ [periplasm] + Manganese [periplasm] → H+ [cytosol] + Manganese [cytosol] | several | - | mntH | -
MN2tipp: Manganese transport in via permease (no H+) | Manganese [cytosol] → Manganese [periplasm] | several | - | mntP | -
URAt2pp: Uracil transport in via proton symport (periplasm) | H+ [periplasm] + Uracil [periplasm] → H+ [cytosol] + Uracil [cytosol] | several | - | uraA or rutG | -
URAtpp: Uracil export via facillitated diffusion (periplasm) | Uracil [cytosol] → Uracil [periplasm] | several | - | - | -
GTHRDabcpp: Reduced glutathione via ABC system (periplasm) | ATP [cytosol] + Reduced glutathione [periplasm] + H2O [cytosol] → ADP [cytosol] + Reduced glutathione [cytosol] + H+ [cytosol] + Phosphate [cytosol] | several | - | gsiC and gsiB and gsiA and gsiD | -
GTHRDabc2pp: Glutathione export via ABC system (cytoplasm to periplasm) | ATP [cytosol] + Reduced glutathione [cytosol] + H2O [cytosol] → ADP [cytosol] + Reduced glutathione [periplasm] + H+ [cytosol] + Phosphate [cytosol] | several | - | cydC and cydD | -
GSNt2pp: Guanosine transport in via proton symport (periplasm) | Guanosine [periplasm] + H+ [periplasm] → Guanosine [cytosol] + H+ [cytosol] | several | - | nupG | -
GSNt3pp: Guanosine transport out via proton antiport (periplasm) | Guanosine [cytosol] + H+ [periplasm] → Guanosine [periplasm] + H+ [cytosol] | several | - | nepI | -
PHEt2rpp: L-phenylalanine reversible transport via proton symport (periplasm) | H+ [periplasm] + L-Phenylalanine [periplasm] ⇌ H+ [cytosol] + L-Phenylalanine [cytosol] | several | - | pheP or aroP | -
PHEtipp: L-phenylalanine transport out (periplasm) | L-Phenylalanine [cytosol] → L-Phenylalanine [periplasm] | several | - | yddG | -
GLYt4pp: Glycine transport in via sodium symport (periplasm) | Glycine [periplasm] + Sodium [periplasm] → Glycine [cytosol] + Sodium [cytosol] | several | - | yaaJ | -
GLYtpp: Glycine transport via facillitated diffusion | Glycine [cytosol] ⇌ Glycine [periplasm] | several | - | glpF | -
GLYt2pp: Glycine transport in via proton symport (periplasm) | Glycine [periplasm] + H+ [periplasm] → Glycine [cytosol] + H+ [cytosol] | several | - | yeaV or cycA | -
AI2tpp: Quorum signal AI-2 exporter | (2R,4S)-2-methyl-2,3,3,4-tetrahydroxytetrahydrofuran [cytosol] → (2R,4S)-2-methyl-2,3,3,4-tetrahydroxytetrahydrofuran [periplasm] | several | - | tqsA | -
AI2abcpp: Autoinducer-2 ABC transporter | ATP [cytosol] + H2O [cytosol] + (2R,4S)-2-methyl-2,3,3,4-tetrahydroxytetrahydrofuran [periplasm] → ADP [cytosol] + H+ [cytosol] + (2R,4S)-2-methyl-2,3,3,4-tetrahydroxytetrahydrofuran [cytosol] + Phosphate [cytosol] | several | - | lsrB and lsrA and lsrD and lsrC | -